One subsystem of AGORA2 Alcaligenes faecalis subsp faecalis NCIB 8687, a genome-scale metabolic model of Alcaligenes faecalis subsp faecalis NCIB 8687, version 2.01: 311 reactions (part 1 of 2).

1. meso-2,6-Diaminoheptanedioate diffusion extracellular to periplasm
   meso-2,6-Diaminoheptanedioate [extracellular space] <=> meso-2,6-Diaminoheptanedioate [periplasm]

2. meso-2,6-Diaminoheptanedioate transport via proton symport, reversible, periplasmatic
   meso-2,6-Diaminoheptanedioate [periplasm] + H+ [periplasm] <=> meso-2,6-Diaminoheptanedioate [cytosol] + H+ [cytosol]

3. 2-Hydroxyphenylacetate diffusion extracellular to periplasm
   2-Hydroxyphenylacetate [extracellular space] <=> 2-Hydroxyphenylacetate [periplasm]

4. 2-Hydroxyphenylacetate transport in via proton symport reversible, periplasmatic
   2-Hydroxyphenylacetate [periplasm] + H+ [periplasm] <=> 2-Hydroxyphenylacetate [cytosol] + H+ [cytosol]

5. L-dopa diffusion extracellular to periplasm
   L-dopa [extracellular space] <=> L-dopa [periplasm]

6. L-Dopa transport in via proton symport, periplasmatic
   L-dopa [periplasm] + H+ [periplasm] => L-dopa [cytosol] + H+ [cytosol]

7. 3-methyl-2-oxopentanoate diffusion extracellular to periplasm
   3-methyl-2-oxopentanoate [extracellular space] <=> 3-methyl-2-oxopentanoate [periplasm]

8. 3-Methyl-2-oxopentanoate transport via proton symport reversible, periplasmatic
   3-methyl-2-oxopentanoate [periplasm] + H+ [periplasm] <=> 3-methyl-2-oxopentanoate [cytosol] + H+ [cytosol]

9. 4-Aminobenzoate diffusion extracellular to periplasm
   4-Aminobenzoate [extracellular space] <=> 4-Aminobenzoate [periplasm]

10. 4-aminobenzoic acid transport via proton symport, periplasmatic
   4-Aminobenzoate [periplasm] + H+ [periplasm] => 4-Aminobenzoate [cytosol] + H+ [cytosol]

11. 5-hydroxy-L-tryptophan diffusion extracellular to periplasm
   5-hydroxy-L-tryptophan [extracellular space] <=> 5-hydroxy-L-tryptophan [periplasm]

12. L-Dopa transport in via proton symport, periplasmatic
   5-hydroxy-L-tryptophan [periplasm] + H+ [periplasm] => 5-hydroxy-L-tryptophan [cytosol] + H+ [cytosol]

13. acetoacetate diffusion extracellular to periplasm
   Acetoacetate [extracellular space] <=> Acetoacetate [periplasm]

14. Acetoacetate Transport via Proton Symport, periplasmatic
   Acetoacetate [periplasm] + H+ [periplasm] <=> Acetoacetate [cytosol] + H+ [cytosol]

15. acetaldehyde diffusion extracellular to periplasm
   Acetaldehyde [extracellular space] <=> Acetaldehyde [periplasm]

16. Acetaldehyde Reversible Transport, periplasmatic
   Acetaldehyde [periplasm] <=> Acetaldehyde [cytosol]

17. N-acetyl-D-glucosamine diffusion extracellular to periplasm
   N-acetyl-D-glucosamine [extracellular space] <=> N-acetyl-D-glucosamine [periplasm]

18. N-Acetyl-D-glucosamine transport via PEP:Pyr PTS, periplasmatic
   N-acetyl-D-glucosamine [periplasm] + Phosphoenolpyruvate [cytosol] => N-acetyl-D-glucosamine 6-phosphate(2-) [cytosol] + Pyruvate [cytosol]

19. acetate diffusion extracellular to periplasm
   Acetate [extracellular space] <=> Acetate [periplasm]

20. acetate transporter, periplasmatic
   Acetate [periplasm] <=> Acetate [cytosol]

21. Adenosylcobalamin diffusion extracellular to periplasm
   Adenosylcobalamin [extracellular space] <=> Adenosylcobalamin [periplasm]

22. Adenosylcobalamin transport via ABC system, periplasmatic
   Adenosylcobalamin [periplasm] + ATP [cytosol] + H2O [cytosol] => Adenosylcobalamin [cytosol] + ADP [cytosol] + H+ [cytosol] + phosphate [cytosol]

23. L-alanyl-L-aspartate diffusion extracellular to periplasm
   L-alanyl-L-aspartate [extracellular space] <=> L-alanyl-L-aspartate [periplasm]

24. L-alanyl-L-aspartate transport via ABC system, periplasmatic
   L-alanyl-L-aspartate [periplasm] + ATP [cytosol] + H2O [cytosol] => ADP [cytosol] + L-alanyl-L-aspartate [cytosol] + H+ [cytosol] + phosphate [cytosol]

25. L-alanyl-L-glutamine diffusion extracellular to periplasm
   L-alanyl-L-glutamine [extracellular space] <=> L-alanyl-L-glutamine [periplasm]

26. L-alanyl-L-glutamine transport via ABC system, periplasmatic
   L-alanyl-L-glutamine [periplasm] + ATP [cytosol] + H2O [cytosol] => ADP [cytosol] + L-alanyl-L-glutamine [cytosol] + H+ [cytosol] + phosphate [cytosol]

27. L-alanyl-L-glutamate diffusion extracellular to periplasm
   L-alanyl-L-glutamate [extracellular space] <=> L-alanyl-L-glutamate [periplasm]

28. L-alanyl-L-glutamate transport via ABC system, periplasmatic
   L-alanyl-L-glutamate [periplasm] + ATP [cytosol] + H2O [cytosol] => ADP [cytosol] + L-alanyl-L-glutamate [cytosol] + H+ [cytosol] + phosphate [cytosol]

29. L-alanylglycine diffusion extracellular to periplasm
   L-alanylglycine [extracellular space] <=> L-alanylglycine [periplasm]

30. L-alanylglycine transport via ABC system, periplasmatic
   L-alanylglycine [periplasm] + ATP [cytosol] + H2O [cytosol] => ADP [cytosol] + L-alanylglycine [cytosol] + H+ [cytosol] + phosphate [cytosol]

31. L-alanyl-L-histidine diffusion extracellular to periplasm
   L-alanyl-L-histidine [extracellular space] <=> L-alanyl-L-histidine [periplasm]

32. L-alanyl-L-histidine transport via ABC system, periplasmatic
   L-alanyl-L-histidine [periplasm] + ATP [cytosol] + H2O [cytosol] => ADP [cytosol] + L-alanyl-L-histidine [cytosol] + H+ [cytosol] + phosphate [cytosol]

33. L-alanyl-L-leucine diffusion extracellular to periplasm
   L-alanyl-L-leucine [extracellular space] <=> L-alanyl-L-leucine [periplasm]

34. L-alanyl-L-leucine transport via ABC system, periplasmatic
   L-alanyl-L-leucine [periplasm] + ATP [cytosol] + H2O [cytosol] => ADP [cytosol] + L-alanyl-L-leucine [cytosol] + H+ [cytosol] + phosphate [cytosol]

35. L-alanyl-L-threonine diffusion extracellular to periplasm
   L-alanyl-L-threonine [extracellular space] <=> L-alanyl-L-threonine [periplasm]

36. L-alanyl-L-threonine transport via ABC system, periplasmatic
   L-alanyl-L-threonine [periplasm] + ATP [cytosol] + H2O [cytosol] => ADP [cytosol] + L-alanyl-L-threonine [cytosol] + H+ [cytosol] + phosphate [cytosol]

37. D-alanine diffusion extracellular to periplasm
   D-alanine [extracellular space] <=> D-alanine [periplasm]

38. D-Alanine Transport via Proton Symport, periplasmatic
   D-alanine [periplasm] + H+ [periplasm] <=> D-alanine [cytosol] + H+ [cytosol]

39. L-alanine diffusion extracellular to periplasm
   L-alanine [extracellular space] <=> L-alanine [periplasm]

40. Transport of Alanine via Pat4, periplasmatic
   L-alanine [periplasm] <=> L-alanine [cytosol]

41. L-alanine transport in via proton symport, periplasmatic
   L-alanine [periplasm] + H+ [periplasm] => L-alanine [cytosol] + H+ [cytosol]

42. Arbutin diffusion extracellular to periplasm
   Arbutin [extracellular space] <=> Arbutin [periplasm]

43. arbutin transport via PEP:Pyr PTS, periplasmatic
   Arbutin [periplasm] + Phosphoenolpyruvate [cytosol] => Arbutin 6-phosphate [cytosol] + Pyruvate [cytosol]

44. L-arginine diffusion extracellular to periplasm
   L-arginine [extracellular space] <=> L-arginine [periplasm]

45. Y+Lat2 Utilized Transport, periplasmatic
   L-arginine [periplasm] + Ornithine [cytosol] <=> L-arginine [cytosol] + Ornithine [periplasm]

46. ornithine transport via ABC system, periplasmatic, EC 3.6.3.21
   ATP [cytosol] + H2O [cytosol] + Ornithine [periplasm] => ADP [cytosol] + H+ [cytosol] + Ornithine [cytosol] + phosphate [cytosol]

47. Ornithine diffusion extracellular to periplasm
   Ornithine [extracellular space] <=> Ornithine [periplasm]

48. L-asparagine diffusion extracellular to periplasm
   L-asparagine [extracellular space] <=> L-asparagine [periplasm]

49. L-asparagine reversible transport via proton symport, periplasmatic
   L-asparagine [periplasm] + H+ [periplasm] <=> L-asparagine [cytosol] + H+ [cytosol]

50. arsenite diffusion extracellular to periplasm
   arsenite [extracellular space] <=> arsenite [periplasm]

51. arsenite transport via diffusion, periplasmatic
   arsenite [periplasm] <=> arsenite [cytosol]

52. arsenate diffusion extracellular to periplasm
   arsenate [extracellular space] <=> arsenate [periplasm]

53. Arsenate transport via permease, periplasmatic
   arsenate [periplasm] <=> arsenate [cytosol]

54. L-aspartate diffusion extracellular to periplasm
   L-aspartate [extracellular space] <=> L-aspartate [periplasm]

55. L-aspartate transport via ABC system, periplasmatic, EC 3.6.3.21
   L-aspartate [periplasm] + ATP [cytosol] + H2O [cytosol] => ADP [cytosol] + L-aspartate [cytosol] + H+ [cytosol] + phosphate [cytosol]

56. L-aspartate reversible transport via proton symport, periplasmatic
   L-aspartate [periplasm] + H+ [periplasm] <=> L-aspartate [cytosol] + H+ [cytosol]

57. Aspartate transport via proton symport (2 H) irreversible, periplasmatic
   L-aspartate [periplasm] + 2 H+ [periplasm] => L-aspartate [cytosol] + 2 H+ [cytosol]

58. (R)-3-hydroxybutyrate diffusion extracellular to periplasm
   (R)-3-hydroxybutyrate [extracellular space] <=> (R)-3-hydroxybutyrate [periplasm]

59. Transport of (R)-3-hydroxybutanoate [extraorganism-cytosol](passive), periplasmatic
   (R)-3-hydroxybutyrate [periplasm] <=> (R)-3-hydroxybutyrate [cytosol]

60. butanesulfonate diffusion extracellular to periplasm
   butanesulfonate [extracellular space] <=> butanesulfonate [periplasm]

61. butanesulfonate transport via ABC system, periplasmatic
   ATP [cytosol] + butanesulfonate [periplasm] + H2O [cytosol] => ADP [cytosol] + butanesulfonate [cytosol] + H+ [cytosol] + phosphate [cytosol]

62. butyrate diffusion extracellular to periplasm
   Butyrate [extracellular space] <=> Butyrate [periplasm]

63. Butyrate Transport via Proton Symport, Reversible, periplasmatic
   Butyrate [periplasm] + H+ [periplasm] <=> Butyrate [cytosol] + H+ [cytosol]

64. calcium(2+) diffusion extracellular to periplasm, EC 3.6.3.8
   calcium(2+) [extracellular space] <=> calcium(2+) [periplasm]

65. Calcium transport via proton antiport, irreversible, periplasmatic
   calcium(2+) [periplasm] + H+ [cytosol] => calcium(2+) [cytosol] + H+ [periplasm]

66. Cob(I)alamin diffusion extracellular to periplasm
   Cob(I)alamin [extracellular space] <=> Cob(I)alamin [periplasm]

67. Cob(1)alamin transport via ABC system, periplasmatic, EC 3.6.3.33
   ATP [cytosol] + Cob(I)alamin [periplasm] + H2O [cytosol] => ADP [cytosol] + Cob(I)alamin [cytosol] + H+ [cytosol] + phosphate [cytosol]

68. Cob(II)alamin diffusion extracellular to periplasm
   Cob(II)alamin [extracellular space] <=> Cob(II)alamin [periplasm]

69. Cob(II)alamin transport via ABC system, periplasmatic
   ATP [cytosol] + Cob(II)alamin [periplasm] + H2O [cytosol] => ADP [cytosol] + Cob(II)alamin [cytosol] + H+ [cytosol] + phosphate [cytosol]

70. cadmium transport out via ABC system, periplasmatic
   ATP [cytosol] + Cadmium [cytosol] + H2O [cytosol] => ADP [cytosol] + Cadmium [periplasm] + H+ [cytosol] + phosphate [cytosol]

71. cadmium transport out via antiport, reversible, periplasmatic
   Cadmium [cytosol] + H+ [periplasm] + potassium [periplasm] <=> Cadmium [periplasm] + H+ [cytosol] + potassium [cytosol]

72. Cadmium diffusion extracellular to periplasm
   Cadmium [extracellular space] <=> Cadmium [periplasm]

73. potassium transport via uniport reversible (facilitated diffusion), periplasmatic
   potassium [periplasm] <=> potassium [cytosol]

74. ZN2t4, periplasmatic
   H+ [periplasm] + potassium [periplasm] + Zinc [cytosol] <=> H+ [cytosol] + potassium [cytosol] + Zinc [periplasm]

75. Zinc diffusion extracellular to periplasm
   Zinc [extracellular space] <=> Zinc [periplasm]

76. zinc transport via ABC system, periplasmatic, EC 3.6.3.5
   ATP [cytosol] + H2O [cytosol] + Zinc [periplasm] => ADP [cytosol] + H+ [cytosol] + phosphate [cytosol] + Zinc [cytosol]

77. L-cysteinylglycine diffusion extracellular to periplasm
   L-cysteinylglycine [extracellular space] <=> L-cysteinylglycine [periplasm]

78. L-cysteinylglycine transport via ABC system, periplasmatic
   ATP [cytosol] + L-cysteinylglycine [periplasm] + H2O [cytosol] => ADP [cytosol] + L-cysteinylglycine [cytosol] + H+ [cytosol] + phosphate [cytosol]

79. Choline diffusion extracellular to periplasm
   Choline [extracellular space] <=> Choline [periplasm]

80. choline transport via proton symport, reversible, periplasmatic
   Choline [periplasm] + H+ [periplasm] <=> Choline [cytosol] + H+ [cytosol]

81. Citrate diffusion extracellular to periplasm
   Citrate [extracellular space] <=> Citrate [periplasm]

82. citrate transport in via proton symport, periplasmatic
   Citrate [periplasm] + H+ [periplasm] => Citrate [cytosol] + H+ [cytosol]

83. iron (III) dicitrate transport via ABC system, periplasmatic
   ATP [cytosol] + 2 Citrate [periplasm] + Fe3+ [periplasm] + H2O [cytosol] => ADP [cytosol] + 2 Citrate [cytosol] + Fe3+ [cytosol] + H+ [cytosol] + phosphate [cytosol]

84. Chloride diffusion extracellular to periplasm
   Chloride [extracellular space] <=> Chloride [periplasm]

85. Major Facilitator(MFS) TCDB:2.A.1.14.6, periplasmatic
   Chloride [periplasm] <=> Chloride [cytosol]

86. carbon dioxide diffusion extracellular to periplasm
   CO2 [extracellular space] <=> CO2 [periplasm]

87. CO2 Transporter via Diffusion, periplasmatic
   CO2 [periplasm] <=> CO2 [cytosol]

88. Co2+ diffusion extracellular to periplasm
   Co2+ [extracellular space] <=> Co2+ [periplasm]

89. cobalt transport in/out via permease (no H+), periplasmatic
   Co2+ [cytosol] <=> Co2+ [periplasm]

90. Cu2+ diffusion extracellular to periplasm
   Cu2+ [extracellular space] <=> Cu2+ [periplasm]

91. Copper transport via ABC system, periplasmatic
   ATP [cytosol] + Cu2+ [periplasm] + H2O [cytosol] => ADP [cytosol] + Cu2+ [cytosol] + H+ [cytosol] + phosphate [cytosol]

92. Copper export via ATPase, periplasmatic
   ATP [cytosol] + Cu2+ [cytosol] + H2O [cytosol] => ADP [cytosol] + Cu2+ [periplasm] + H+ [cytosol] + phosphate [cytosol]

93. L-cysteine diffusion extracellular to periplasm
   L-cysteine [extracellular space] <=> L-cysteine [periplasm]

94. L-cysteine reversible transport via proton symport, periplasmatic
   L-cysteine [periplasm] + H+ [periplasm] <=> L-cysteine [cytosol] + H+ [cytosol]

95. 2,3-dihydroxicinnamic acid diffusion extracellular to periplasm
   2,3-dihydroxicinnamic acid [extracellular space] <=> 2,3-dihydroxicinnamic acid [periplasm]

96. 2,3-dihydroxicinnamic acid transport in via proton symport reversible, periplasmatic
   2,3-dihydroxicinnamic acid [periplasm] + H+ [periplasm] <=> 2,3-dihydroxicinnamic acid [cytosol] + H+ [cytosol]

97. 3-(2,3-Dihydroxyphenyl)propanoate diffusion extracellular to periplasm
   3-(2,3-Dihydroxyphenyl)propanoate [extracellular space] <=> 3-(2,3-Dihydroxyphenyl)propanoate [periplasm]

98. 3-(2,3-Dihydroxyphenyl)propanoate transport in via proton symport reversible, periplasmatic
   3-(2,3-Dihydroxyphenyl)propanoate [periplasm] + H+ [periplasm] <=> 3-(2,3-Dihydroxyphenyl)propanoate [cytosol] + H+ [cytosol]

99. Dopamine transport out via proton symport, periplasmatic
   Dopamine [cytosol] + H+ [cytosol] => Dopamine [periplasm] + H+ [periplasm]

100. Dopamine diffusion extracellular to periplasm
   Dopamine [extracellular space] <=> Dopamine [periplasm]

101. ethanesulfonate diffusion extracellular to periplasm
   ethanesulfonate [extracellular space] <=> ethanesulfonate [periplasm]

102. ethanesulfonate transport via ABC system, periplasmatic
   ATP [cytosol] + ethanesulfonate [periplasm] + H2O [cytosol] => ADP [cytosol] + ethanesulfonate [cytosol] + H+ [cytosol] + phosphate [cytosol]

103. ethanol diffusion extracellular to periplasm
   Ethanol [extracellular space] <=> Ethanol [periplasm]

104. ethanol reversible transport via proton symport, periplasmatic
   Ethanol [periplasm] + H+ [periplasm] <=> Ethanol [cytosol] + H+ [cytosol]

105. Fe3+ diffusion extracellular to periplasm
   Fe3+ [extracellular space] <=> Fe3+ [periplasm]

106. iron (III) transport via ABC system, periplasmatic, EC 3.6.3.30
   ATP [cytosol] + Fe3+ [periplasm] + H2O [cytosol] => ADP [cytosol] + Fe3+ [cytosol] + H+ [cytosol] + phosphate [cytosol]

107. Formate diffusion extracellular to periplasm
   Formate [extracellular space] <=> Formate [periplasm]

108. formate transport via diffusion, periplasmatic
   Formate [periplasm] <=> Formate [cytosol]

109. D-Fructose diffusion extracellular to periplasm
   D-Fructose [extracellular space] <=> D-Fructose [periplasm]

110. D-fructose transport via PEP:Pyr PTS, periplasmatic
   D-Fructose [periplasm] + Phosphoenolpyruvate [cytosol] => D-Fructose 1-phosphate [cytosol] + Pyruvate [cytosol]

111. Fumarate diffusion extracellular to periplasm
   Fumarate [extracellular space] <=> Fumarate [periplasm]

112. Fumarate transport via proton symport (2 H), periplasmatic
   Fumarate [periplasm] + 2 H+ [periplasm] => Fumarate [cytosol] + 2 H+ [cytosol]

113. Fumarate transport via diffusion, periplasmatic
   Fumarate [cytosol] <=> Fumarate [periplasm]

114. fumarate irreversible transport via symport, periplasmatic
   Fumarate [periplasm] + H+ [periplasm] => Fumarate [cytosol] + H+ [cytosol]

115. galactitol diffusion extracellular to periplasm
   galactitol [extracellular space] <=> galactitol [periplasm]

116. Galactitol transport via PEP:Pyr PTS, periplasmatic
   galactitol [periplasm] + Phosphoenolpyruvate [cytosol] => Galactitol 1-phosphate [cytosol] + Pyruvate [cytosol]

117. D-Glucosamine diffusion extracellular to periplasm
   D-Glucosamine [extracellular space] <=> D-Glucosamine [periplasm]

118. D-glucosamine transport via PEP:Pyr PTS, periplasmatic
   D-Glucosamine [periplasm] + Phosphoenolpyruvate [cytosol] => D-Glucosamine 6-phosphate [cytosol] + Pyruvate [cytosol]

119. D-glucose diffusion extracellular to periplasm
   D-glucose [extracellular space] <=> D-glucose [periplasm]

120. D-glucose transport via PEP:Pyr PTS, periplasmatic
   D-glucose [periplasm] + Phosphoenolpyruvate [cytosol] => D-Glucose 6-phosphate [cytosol] + Pyruvate [cytosol]

121. L-glutamine diffusion extracellular to periplasm
   L-glutamine [extracellular space] <=> L-glutamine [periplasm]

122. L-glutamate diffusion extracellular to periplasm
   L-glutamate [extracellular space] <=> L-glutamate [periplasm]

123. L-glutamate transport via ABC system, periplasmatic, EC 3.6.3.21
   ATP [cytosol] + L-glutamate [periplasm] + H2O [cytosol] => ADP [cytosol] + L-glutamate [cytosol] + H+ [cytosol] + phosphate [cytosol]

124. L-glutamate transport via proton symport, reversible, periplasmatic
   L-glutamate [periplasm] + H+ [periplasm] <=> L-glutamate [cytosol] + H+ [cytosol]

125. Major Facilitator (Mfs) Tcdb:2.A.18.6.3, periplasmatic
   L-glutamate [periplasm] + Sodium [periplasm] => L-glutamate [cytosol] + Sodium [cytosol]

126. Glycyl-L-asparagine diffusion extracellular to periplasm
   Glycyl-L-asparagine [extracellular space] <=> Glycyl-L-asparagine [periplasm]

127. Glycyl-L-asparagine transport via ABC system, periplasmatic
   ATP [cytosol] + Glycyl-L-asparagine [periplasm] + H2O [cytosol] => ADP [cytosol] + Glycyl-L-asparagine [cytosol] + H+ [cytosol] + phosphate [cytosol]

128. Glycyl-L-aspartate diffusion extracellular to periplasm
   Glycyl-L-aspartate [extracellular space] <=> Glycyl-L-aspartate [periplasm]

129. Glycyl-L-aspartate transport via ABC system, periplasmatic
   ATP [cytosol] + Glycyl-L-aspartate [periplasm] + H2O [cytosol] => ADP [cytosol] + Glycyl-L-aspartate [cytosol] + H+ [cytosol] + phosphate [cytosol]

130. glycine betaine diffusion extracellular to periplasm
   glycine betaine [extracellular space] <=> glycine betaine [periplasm]

131. Glycine betaine transport via ABC system, periplasmatic
   ATP [cytosol] + glycine betaine [periplasm] + H2O [cytosol] => ADP [cytosol] + glycine betaine [cytosol] + H+ [cytosol] + phosphate [cytosol]

132. Glycerol 3-phosphate diffusion extracellular to periplasm
   Glycerol 3-phosphate [extracellular space] <=> Glycerol 3-phosphate [periplasm]

133. sn-Glycerol 3-phosphate transport via ABC system, periplasmatic, EC 3.6.3.20
   ATP [cytosol] + Glycerol 3-phosphate [periplasm] + H2O [cytosol] => ADP [cytosol] + Glycerol 3-phosphate [cytosol] + H+ [cytosol] + phosphate [cytosol]

134. Gly-Cys diffusion extracellular to periplasm
   Gly-Cys [extracellular space] <=> Gly-Cys [periplasm]

135. Gly-Cys ABC transporter, periplasmatic
   ATP [cytosol] + Gly-Cys [periplasm] + H2O [cytosol] => ADP [cytosol] + Gly-Cys [cytosol] + H+ [cytosol] + phosphate [cytosol]

136. Glycyl-L-glutamine diffusion extracellular to periplasm
   Glycyl-L-glutamine [extracellular space] <=> Glycyl-L-glutamine [periplasm]

137. Glycyl-L-glutamine transport via ABC system, periplasmatic
   ATP [cytosol] + Glycyl-L-glutamine [periplasm] + H2O [cytosol] => ADP [cytosol] + Glycyl-L-glutamine [cytosol] + H+ [cytosol] + phosphate [cytosol]

138. Glycyl-L-glutamate diffusion extracellular to periplasm
   Glycyl-L-glutamate [extracellular space] <=> Glycyl-L-glutamate [periplasm]

139. Glycyl-L-glutamate transport via ABC system, periplasmatic
   ATP [cytosol] + Glycyl-L-glutamate [periplasm] + H2O [cytosol] => ADP [cytosol] + Glycyl-L-glutamate [cytosol] + H+ [cytosol] + phosphate [cytosol]

140. Glycylleucine diffusion extracellular to periplasm
   Glycylleucine [extracellular space] <=> Glycylleucine [periplasm]

141. Transport of Glycylleucine by the Apical Pept1 Amino Acid Transporters, periplasmatic
   Glycylleucine [periplasm] + H+ [periplasm] => Glycylleucine [cytosol] + H+ [cytosol]

142. Glycyl-L-methionine diffusion extracellular to periplasm
   Glycyl-L-methionine [extracellular space] <=> Glycyl-L-methionine [periplasm]

143. Glycyl-L-methionine transport via ABC system, periplasmatic
   ATP [cytosol] + Glycyl-L-methionine [periplasm] + H2O [cytosol] => ADP [cytosol] + Glycyl-L-methionine [cytosol] + H+ [cytosol] + phosphate [cytosol]

144. Glycylphenylalanine diffusion extracellular to periplasm
   Glycylphenylalanine [extracellular space] <=> Glycylphenylalanine [periplasm]

145. Glycyl-L-phenylalanine transport via ABC system, periplasmatic
   ATP [cytosol] + Glycylphenylalanine [periplasm] + H2O [cytosol] => ADP [cytosol] + Glycylphenylalanine [cytosol] + H+ [cytosol] + phosphate [cytosol]

146. Glycylproline diffusion extracellular to periplasm
   Glycylproline [extracellular space] <=> Glycylproline [periplasm]

147. Glycyl-L-proline transport via ABC system, periplasmatic
   ATP [cytosol] + Glycylproline [periplasm] + H2O [cytosol] => ADP [cytosol] + Glycylproline [cytosol] + H+ [cytosol] + phosphate [cytosol]

148. Glycyl-L-tyrosine diffusion extracellular to periplasm
   Glycyl-L-tyrosine [extracellular space] <=> Glycyl-L-tyrosine [periplasm]

149. Glycyl-L-tyrosine transport via ABC system, periplasmatic
   ATP [cytosol] + Glycyl-L-tyrosine [periplasm] + H2O [cytosol] => ADP [cytosol] + Glycyl-L-tyrosine [cytosol] + H+ [cytosol] + phosphate [cytosol]

150. Glycine diffusion extracellular to periplasm
   Glycine [extracellular space] <=> Glycine [periplasm]

151. Glycine Reversible Transport via Proton Symport, periplasmatic
   Glycine [periplasm] + H+ [periplasm] <=> Glycine [cytosol] + H+ [cytosol]

Subsystem: Transport, periplasmatic